salinosporamide A biosynthesis in an organism or community that the file does not name
Subsystem of Mada85 (Talon-Jost/SynCom), a genome-scale metabolic model of an organism or community that the file does not name. It holds 12 reactions and 3 genes.

reaction | equation | compartment | EC | gene rule | PMID
rxn01138_c0: Adenosine:phosphate alpha-D-ribosyltransferase | Phosphate + Adenosine ⇌ Adenine + Ribose 1-phosphate | cytosol | 2.4.2.1 | gnl_DSMZ_unitig_0_quiver_consensus_2405958_2406749 | -
rxn01859_c0: Deoxyadenosine:orthophosphate ribosyltransferase | Phosphate + Deoxyadenosine ⇌ Adenine + deoxyribose-1-phosphate | cytosol | 2.4.2.1 | gnl_DSMZ_unitig_0_quiver_consensus_2405958_2406749 | -
rxn01446_c0: Deoxyguanosine:orthophosphate ribosyltransferase | Phosphate + Deoxyguanosine ⇌ Guanine + deoxyribose-1-phosphate | cytosol | 2.4.2.2, 2.4.2.4 | gnl_DSMZ_unitig_0_quiver_consensus_2405958_2406749 or gnl_DSMZ_unitig_0_quiver_consensus_2413443_2412280 | -
rxn01548_c0: guanosine:phosphate alpha-D-ribosyltransferase | Phosphate + Guanosine ⇌ Ribose 1-phosphate + Guanine | cytosol | 2.4.2.1 | gnl_DSMZ_unitig_0_quiver_consensus_2405958_2406749 | -
rxn01358_c0: inosine:phosphate alpha-D-ribosyltransferase | Phosphate + Inosine ⇌ Ribose 1-phosphate + HYXN | cytosol | 2.4.2.1 | gnl_DSMZ_unitig_0_quiver_consensus_2405958_2406749 | -
rxn01985_c0: Deoxyinosine:orthophosphate ribosyltransferase | Phosphate + Deoxyinosine ⇌ HYXN + deoxyribose-1-phosphate | cytosol | 2.4.2.2, 2.4.2.4 | gnl_DSMZ_unitig_0_quiver_consensus_2405958_2406749 or gnl_DSMZ_unitig_0_quiver_consensus_2413443_2412280 | -
rxn01799_c0: deoxyuridine:orthophosphate 2-deoxy-D-ribosyltransferase | Phosphate + Deoxyuridine ⇌ Uracil + deoxyribose-1-phosphate | cytosol | 2.4.2.2, 2.4.2.4 | gnl_DSMZ_unitig_0_quiver_consensus_2405958_2406749 or gnl_DSMZ_unitig_0_quiver_consensus_2413443_2412280 | -
rxn01684_c0: purine-nucleoside:phosphate ribosyltransferase | Phosphate + Nebularine ⇌ Ribose 1-phosphate + Purine | cytosol | 2.4.2.1 | gnl_DSMZ_unitig_0_quiver_consensus_2405958_2406749 | -
rxn01256_c0: Chorismate pyruvatemutase | Chorismate → Prephenate | cytosol | 5.4.99.5 | gnl_DSMZ_unitig_0_quiver_consensus_67987_67070 | -
rxn01646_c0: N-Ribosylnicotinamide:orthophosphate ribosyltransferase | Phosphate + N-Ribosylnicotinamide → H+ + Ribose 1-phosphate + Nicotinamide | cytosol | 2.4.2.1 | gnl_DSMZ_unitig_0_quiver_consensus_2405958_2406749 | -
rxn01647_c0: Nicotinate D-ribonucleoside:orthophosphate ribosyltransferase | Phosphate + Nicotinate D-ribonucleoside → H+ + Ribose 1-phosphate + Niacin | cytosol | 2.4.2.1 | gnl_DSMZ_unitig_0_quiver_consensus_2405958_2406749 | -
rxn01649_c0: Xanthosine:orthophosphate ribosyltransferase | Phosphate + Xanthosine → Ribose 1-phosphate + XAN | cytosol | 2.4.2.1 | gnl_DSMZ_unitig_0_quiver_consensus_2405958_2406749 | -